S71_minglc_871_04-11-2021 (andreas-wagner-uzh/community-assembly-2022): Starch and sucrose metabolism
Organism: an organism or community that the file does not name
3 reactions.
The model file names no subsystems; reactions are grouped by the subsystem or pathway that their identifiers have in BiGG, VMH, KEGG or MetaCyc, so a group may be only a fragment of its pathway.

- Phosphate + tre -> D-Glucose + beta-D-Glucose 1-phosphate in the cytosol. alpha,alpha-Trehalose:orthophosphate beta-D-glucosyltransferase, no gene assigned.
- H2O + CELB -> 2 D-Glucose in the cytosol. 1,4-beta-D-Glucan glucohydrolase, no gene assigned.
- Phosphate + Maltose -> D-Glucose + beta-D-Glucose 1-phosphate in the cytosol. Maltose:orthophosphate 1-beta-D-glucosyltransferase, no gene assigned.